Path2Models BMID000000141116: Carbon fixation in photosynthetic organisms
Organism: Thermotoga neapolitana (strain ATCC 49049 / DSM 4359 / NS-E)
19 reactions and 32 genes.
The model assigns no subsystems; reactions are grouped by the KEGG pathway of their KEGG reaction, so a group may be only a fragment of its pathway. Arrows are two-way because the pipeline did not curate directions.

1. D-fructose-1,6-bisphosphate D-glyceraldehyde-3-phosphate-lyase (glycerone-phosphate-forming), EC 4.1.2.13
   D-fructofuranose 1,6-bisphosphate(4-) ⇌ D-glyceraldehyde 3-phosphate + glycerone phosphate  (intracellular)
   Genes: CTN_0383 or CTN_0412 or MetaCyc_GJFG_395_MONOMER or MetaCyc_GJFG_424_MONOMER

2. D-glyceraldehyde-3-phosphate:NAD+ oxidoreductase (phosphorylating), EC 1.2.1.12, 1.2.1.13, 1.2.1.59
   H(+) + NADH(2-) + 3-phosphonato-D-glyceroyl phosphate(4-) ⇌ D-glyceraldehyde 3-phosphate + NAD(+) + phosphate  (intracellular)
   Genes: CTN_1898

3. D-glyceraldehyde-3-phosphate aldose-ketose-isomerase, EC 5.3.1.1
   glycerone phosphate ⇌ D-glyceraldehyde 3-phosphate  (intracellular)
   Genes: CTN_1896 or MetaCyc_GJFG_1947_MONOMER

4. Sedoheptulose-7-phosphate:D-glyceraldehyde-3-phosphate glycolaldehyde transferase, EC 2.2.1.1
   sedoheptulose 7-phosphate(2-) + D-glyceraldehyde 3-phosphate ⇌ D-xylulose 5-phosphate(2-) + D-ribose 5-phosphate  (intracellular)
   Genes: CTN_0952 or CTN_1622 or CTN_1623 or MetaCyc_GJFG_983_MONOMER

5. D-ribose-5-phosphate aldose-ketose-isomerase, EC 5.3.1.20, 5.3.1.6
   D-ribulose 5-phosphate(2-) ⇌ D-ribose 5-phosphate  (intracellular)
   Genes: CTN_1489 or MetaCyc_GJFG_1536_MONOMER

6. D-Ribulose-5-phosphate 3-epimerase, EC 5.1.3.1
   D-xylulose 5-phosphate(2-) ⇌ D-ribulose 5-phosphate(2-)  (intracellular)
   Genes: CTN_0906 or MetaCyc_GJFG_936_MONOMER

7. ATP:D-ribulose-5-phosphate 1-phosphotransferase, EC 2.7.1.19
   H(+) + D-ribulose 1,5-bisphosphate(4-) + ADP ⇌ D-ribulose 5-phosphate(2-) + ATP  (intracellular)
   Genes: MetaCyc_GJFG_1882_MONOMER or MetaCyc_GJFG_1883_MONOMER

8. D-Fructose 6-phosphate:D-glyceraldehyde-3-phosphate glycolaldehyde transferase, EC 2.2.1.1
   D-xylulose 5-phosphate(2-) + D-erythrose 4-phosphate(2-) ⇌ D-glyceraldehyde 3-phosphate + beta-D-fructofuranose 6-phosphate(2-)  (intracellular)
   Genes: CTN_0952 or CTN_1622 or CTN_1623 or MetaCyc_GJFG_983_MONOMER

9. D-glyceraldehyde-3-phosphate:NADP+ oxidoreductase (phosphorylating), EC 1.2.1.13, 1.2.1.59
   H(+) + 3-phosphonato-D-glyceroyl phosphate(4-) + NADPH ⇌ NADP(+) + D-glyceraldehyde 3-phosphate + phosphate  (intracellular)
   Genes: CTN_1898 or MetaCyc_GJFG_1949_MONOMER

10. (S)-Malate:NADP+ oxidoreductase(oxaloacetate-decarboxylating), EC 1.1.1.38, 1.1.1.39, 1.1.1.40, 4.1.1.3
   CO(2) + pyruvate + NADPH ⇌ NADP(+) + (S)-malate  (intracellular)
   Genes: MetaCyc_GJFG_127_MONOMER

11. (S)-malate:NAD+ oxidoreductase (decarboxylating), EC 1.1.1.38, 1.1.1.39, 1.1.1.40, 4.1.1.3
   NAD(+) + (S)-malate ⇌ NADH(2-) + CO(2) + pyruvate  (intracellular)
   Genes: CTN_0126 or MetaCyc_GJFG_127_MONOMER

12. ATP:oxaloacetate carboxy-lyase (transphosphorylating;phosphoenolpyruvate-forming), EC 4.1.1.49
   CO(2) + ADP + phosphoenolpyruvate ⇌ ATP + oxaloacetate  (intracellular)

13. L-Aspartate:2-oxoglutarate aminotransferase, EC 2.6.1.1
   oxaloacetate + L-glutamate ⇌ 2-oxoglutarate + L-aspartate(1-)  (intracellular)
   Genes: CTN_0885 or CTN_1319 or MetaCyc_GJFG_915_MONOMER or MetaCyc_GJFG_1230_MONOMER or MetaCyc_GJFG_1364_MONOMER

14. L-Alanine:2-oxoglutarate aminotransferase, EC 2.6.1.2
   pyruvate + L-glutamate ⇌ 2-oxoglutarate + L-alanine zwitterion  (intracellular)
   Genes: CTN_0885 or CTN_1319

15. (S)-malate:NAD+ oxidoreductase, EC 1.1.1.299, 1.1.1.37, 1.1.1.38
   H(+) + NADH(2-) + oxaloacetate ⇌ NAD(+) + (S)-malate  (intracellular)
   Genes: MetaCyc_GJFG_127_MONOMER

16. ATP:pyruvate,phosphate phosphotransferase, EC 2.7.9.1
   pyruvate + ATP + phosphate ⇌ H(+) + diphosphate(3-) + AMP + phosphoenolpyruvate  (intracellular)
   Genes: CTN_0413 or MetaCyc_GJFG_425_MONOMER

17. D-Fructose-1,6-bisphosphate 1-phosphohydrolase, EC 3.1.3.11
   H2O + D-fructofuranose 1,6-bisphosphate(4-) ⇌ beta-D-fructofuranose 6-phosphate(2-) + phosphate  (intracellular)
   Genes: CTN_0395 or CTN_0476 or MetaCyc_GJFG_6_MONOMER

18. Sedoheptulose 1,7-bisphosphate D-glyceraldehyde-3-phosphate-lyase, EC 4.1.2.-, 4.1.2.13
   D-erythrose 4-phosphate(2-) + glycerone phosphate ⇌ sedoheptulose 1,7-bisphosphate(4-)  (intracellular)
   Genes: CTN_0383 or CTN_0412

19. ATP:3-phospho-D-glycerate 1-phosphotransferase, EC 2.7.2.3
   3-phosphonato-D-glyceroyl phosphate(4-) + ADP ⇌ 3-phospho-D-glycerate + ATP  (intracellular)
   Genes: CTN_1897 or MetaCyc_GJFG_1948_MONOMER

Genes: CTN_0383, CTN_0412, MetaCyc_GJFG_395_MONOMER, MetaCyc_GJFG_424_MONOMER, CTN_1898, CTN_1896, MetaCyc_GJFG_1947_MONOMER, CTN_1897, MetaCyc_GJFG_1948_MONOMER, CTN_0952, CTN_1622, CTN_1623, MetaCyc_GJFG_983_MONOMER, CTN_1489, MetaCyc_GJFG_1536_MONOMER, CTN_0906, MetaCyc_GJFG_936_MONOMER, CTN_0885, CTN_1319, MetaCyc_GJFG_915_MONOMER, MetaCyc_GJFG_1230_MONOMER, MetaCyc_GJFG_1364_MONOMER, CTN_0413, MetaCyc_GJFG_425_MONOMER, CTN_0126, MetaCyc_GJFG_127_MONOMER, MetaCyc_GJFG_1949_MONOMER, CTN_0395, CTN_0476, MetaCyc_GJFG_6_MONOMER, MetaCyc_GJFG_1882_MONOMER, MetaCyc_GJFG_1883_MONOMER